# Biotin metabolism - Bacillus cereus 03BB102
KEGG pathway bcx00780
Organism: Bacillus cereus 03BB102 (Prokaryotes > Bacteria > Bacilli > Bacillus)
Genes are placed on KEGG's reference pathway by orthology. The organism may not use every step.
Class: Metabolism > Metabolism of cofactors and vitamins

Pimeloyl-ACP biosynthesis, BioC-BioH pathway, malonyl-ACP => pimeloyl-ACP (module M00572, complete in this genome)
Step 1: Malonyl-[acyl-carrier protein] => Malonyl-[acp] methyl ester. S-Adenosyl-L-methionine + Malonyl-[acyl-carrier protein] <=> S-Adenosyl-L-homocysteine + Malonyl-[acp] methyl ester (R09543, EC 2.1.1.197). Catalysed by malonyl-CoA O-methyltransferase: BCA_4228.
Step 2: Malonyl-[acp] methyl ester => 3-Ketoglutaryl-[acp] methyl ester. Malonyl-[acp] methyl ester + Malonyl-[acyl-carrier protein] <=> 3-Ketoglutaryl-[acp] methyl ester + CO2 + Acyl-carrier protein (R10115, EC 2.3.1.179). Catalysed by 3-oxoacyl-[acyl-carrier-protein] synthase II: fabF (BCA_1218).
Step 3: 3-Ketoglutaryl-[acp] methyl ester => 3-Hydroxyglutaryl-[acp] methyl ester. 3-Ketoglutaryl-[acp] methyl ester + NADPH + H+ <=> 3-Hydroxyglutaryl-[acp] methyl ester + NADP+ (R10116, EC 1.1.1.100). Catalysed by 3-oxoacyl-[acyl-carrier protein] reductase: BCA_0214, BCA_3419, BCA_4740, BCA_3882, fabG (BCA_3951), BCA_3649, BCA_1854.
Step 4: 3-Hydroxyglutaryl-[acp] methyl ester => Enoylglutaryl-[acp] methyl ester. 3-Hydroxyglutaryl-[acp] methyl ester <=> Enoylglutaryl-[acp] methyl ester + H2O (R10117, EC 4.2.1.59). Catalysed by 3-hydroxyacyl-[acyl-carrier-protein] dehydratase: fabZ (BCA_5423), BCA_2978.
Step 5: Enoylglutaryl-[acp] methyl ester => Glutaryl-[acp] methyl ester. Enoylglutaryl-[acp] methyl ester + NADPH + H+ <=> Glutaryl-[acp] methyl ester + NADP+ (R10118, EC 1.3.1.10). Catalysed by enoyl-[acyl-carrier protein] reductase I: fabI (BCA_1261).
Step 6: Glutaryl-[acp] methyl ester => 3-Ketopimeloyl-[acp] methyl ester. Glutaryl-[acp] methyl ester + Malonyl-[acyl-carrier protein] <=> 3-Ketopimeloyl-[acp] methyl ester + CO2 + Acyl-carrier protein (R10119, EC 2.3.1.179). Catalysed by 3-oxoacyl-[acyl-carrier-protein] synthase II: fabF.
Step 7: 3-Ketopimeloyl-[acp] methyl ester => 3-Hydroxypimeloyl-[acp] methyl ester. 3-Ketopimeloyl-[acp] methyl ester + NADPH + H+ <=> 3-Hydroxypimeloyl-[acp] methyl ester + NADP+ (R10120, EC 1.1.1.100). Catalysed by 3-oxoacyl-[acyl-carrier protein] reductase: BCA_0214, BCA_3419, BCA_4740, BCA_3882, fabG, BCA_3649, BCA_1854.
Step 8: 3-Hydroxypimeloyl-[acp] methyl ester => Enoylpimeloyl-[acp] methyl ester. 3-Hydroxypimeloyl-[acp] methyl ester <=> Enoylpimeloyl-[acp] methyl ester + H2O (R10121, EC 4.2.1.59). Catalysed by 3-hydroxyacyl-[acyl-carrier-protein] dehydratase: fabZ, BCA_2978.
Step 9: Enoylpimeloyl-[acp] methyl ester => Pimeloyl-[acyl-carrier protein] methyl ester. Enoylpimeloyl-[acp] methyl ester + NADPH + H+ <=> Pimeloyl-[acyl-carrier protein] methyl ester + NADP+ (R10122, EC 1.3.1.10). Catalysed by enoyl-[acyl-carrier protein] reductase I: fabI.
Step 10: Pimeloyl-[acyl-carrier protein] methyl ester => Pimeloyl-[acyl-carrier protein]. Pimeloyl-[acyl-carrier protein] methyl ester + H2O <=> Pimeloyl-[acyl-carrier protein] + Methanol (R09725, EC 3.1.1.85). Catalysed by pimeloyl-[acyl-carrier protein] methyl ester esterase: BCA_4229.

Biotin biosynthesis, pimeloyl-ACP/CoA => biotin (module M00123, complete in this genome)
Step 1: Pimeloyl-[acyl-carrier protein] => 8-Amino-7-oxononanoate. Pimeloyl-[acyl-carrier protein] + L-Alanine <=> 8-Amino-7-oxononanoate + Acyl-carrier protein + CO2 (R10124, EC 2.3.1.47). Catalysed by 8-amino-7-oxononanoate synthase: bioF (BCA_4230).
Step 2: New starting compound: Pimeloyl-CoA => 8-Amino-7-oxononanoate. Pimeloyl-CoA + L-Alanine <=> 8-Amino-7-oxononanoate + CoA + CO2 (R03210, EC 2.3.1.47). Catalysed by 8-amino-7-oxononanoate synthase: bioF.
Step 3: 8-Amino-7-oxononanoate => 7,8-Diaminononanoate. S-Adenosyl-L-methionine + 8-Amino-7-oxononanoate <=> S-Adenosyl-4-methylthio-2-oxobutanoate + 7,8-Diaminononanoate (R03231, EC 2.6.1.62). Catalysed by adenosylmethionine---8-amino-7-oxononanoate aminotransferase: bioA (BCA_4232).
Step 4: 7,8-Diaminononanoate => Dethiobiotin. ATP + 7,8-Diaminononanoate + CO2 <=> ADP + Orthophosphate + Dethiobiotin (R03182, EC 6.3.3.3). Catalysed by dethiobiotin synthetase: bioD (BCA_4231).
Step 5: Dethiobiotin => Biotin. Dethiobiotin + Sulfur donor + 2 S-Adenosyl-L-methionine + 2 e- + 2 H+ <=> Biotin + 2 L-Methionine + 2 5'-Deoxyadenosine (R01078, EC 2.8.1.6). Catalysed by biotin synthase: bioB (BCA_4227).

Further reactions
  8-Amino-7-(carboxyamino)nonanoate => Dethiobiotin. 8-Amino-7-(carboxyamino)nonanoate + ATP <=> Dethiobiotin + ADP + Orthophosphate (R12934, EC 6.3.3.3). Catalysed by dethiobiotin synthetase: bioD.
  Biotin => Biotinyl-5'-AMP. ATP + Biotin <=> Diphosphate + Biotinyl-5'-AMP (R01074, EC 6.3.4.15). Catalysed by BirA family transcriptional regulator, biotin operon repressor / biotin---[acetyl-CoA-carboxylase] ligase: birA (BCA_1596).
  Biotinyl-5'-AMP => Holo-[carboxylase]. Biotinyl-5'-AMP + Apo-[carboxylase] <=> AMP + Holo-[carboxylase] (R05145, EC 6.3.4.15). Catalysed by BirA family transcriptional regulator, biotin operon repressor / biotin---[acetyl-CoA-carboxylase] ligase: birA.

Modules complete in this genome
  Biotin biosynthesis, pimeloyl-ACP/CoA => biotin (M00123)
  Pimeloyl-ACP biosynthesis, BioC-BioH pathway, malonyl-ACP => pimeloyl-ACP (M00572)
